Cardiolipin Biosynthesis CL(14:1(9Z)/14:1(9Z)/14:1(9Z)/24:1(11Z)) (PW010553)

Organism: Saccharomyces cerevisiae S288C
Source: YMDB

Reactions of these enzymes among the pathway's metabolites:
1. PA(14:1(9Z)/14:1(9Z)) + Hydrogen Ion + Cytidine triphosphate => Pyrophosphate + CDP-DG(14:1(9Z)/14:1(9Z)); enzyme: Phosphatidate cytidylyltransferase (CDS1), Phosphatidate cytidylyltransferase, mitochondrial (TAM41)
2. CDP-DG(14:1(9Z)/14:1(9Z)) + Glycerol 3-phosphate => PGP(16:0/16:0) + Hydrogen Ion + Cytidine monophosphate; enzyme: CDP-diacylglycerol--glycerol-3-phosphate 3-phosphatidyltransferase (PGS1)
3. PGP(16:0/16:0) + water => phosphate + PG(16:0/16:0); enzyme: Phosphatidylglycerophosphatase GEP4, mitochondrial (GEP4)
4. PG(16:0/16:0) + CDP-DG(14:1(9Z)/24:1(11Z)) => Cytidine monophosphate + Hydrogen Ion + CL(14:1(9Z)/14:1(9Z)/14:1(9Z)/24:1(11Z)); enzyme: Cardiolipin synthase (CRD1)
5. CL(14:1(9Z)/14:1(9Z)/14:1(9Z)/24:1(11Z)) => 1-MLCL(0:0/14:1(9Z)/14:1(9Z)/14:1(9Z)); enzyme: Cld1p (N1P9W4)
6. 2-MLCL(14:1(9Z)/14:1(9Z)/14:1(9Z)/0:0) => CL(14:1(9Z)/14:1(9Z)/14:1(9Z)/24:1(11Z)); enzyme: Taz1p (N1NWI7)

Proteins:
Probable 1-acyl-sn-glycerol-3-phosphate acyltransferase (SLC1, YDL052C, P33333); Glycerol-3-phosphate O-acyltransferase 1 (GPT1, YBL011W, P32784); Glycerol-3-phosphate O-acyltransferase 2 (GPT2, YKR067W, P36148); Lysophospholipid acyltransferase (ALE1, YOR175C, Q08548); CDP-diacylglycerol--glycerol-3-phosphate 3-phosphatidyltransferase (PGS1, YCL004W, P25578); Phosphatidate cytidylyltransferase (CDS1, YBR029C, P38221); Cardiolipin synthase (CRD1, YDL142C, Q07560); Lipase 5 (TGL5, YOR081C, Q12043); Lipase 4 (TGL4, YKR089C, P36165); Phosphatidylglycerophosphatase GEP4, mitochondrial (GEP4, YHR100C, P38812); Taz1p (N1NWI7); Cld1p (N1P9W4); Mitochondrial distribution and morphology protein 35 (MDM35, YKL053C-A, O60200); Mitochondrial distribution and morphology protein 10 (MDM10, YAL010C, P18409); Maintenance of mitochondrial morphology protein 1 (MMM1, YLL006W, P41800); Mitochondrial distribution and morphology protein 34 (MDM34, YGL219C, P53083); Phosphatidate cytidylyltransferase, mitochondrial (TAM41, YGR046W, P53230); Protein UPS1, mitochondrial (UPS1, YLR193C, Q05776); Lysophosphatidic acid:oleoyl-CoA acyltransferase 1 (LOA1, YPR139C, Q06508); Mitochondrial distribution and morphology protein 12 (MDM12, YOL009C, Q92328)

Metabolites:
Coenzyme A; Glycerol 3-phosphate; Pyrophosphate; LPA(16:0/0:0); Cytidine triphosphate; Palmityl-CoA; Dihydroxyacetone phosphate; Cytidine monophosphate; NADPH; NADP; hexadec-2-enoyl-CoA; palmitoyl-CoA; hydron; water; phosphate; PA(16:0/16:1(9Z)); CL(14:1(9Z)/14:1(9Z)/14:1(9Z)/24:1(11Z)); 1-MLCL(0:0/14:1(9Z)/14:1(9Z)/14:1(9Z)); 2-MLCL(14:1(9Z)/14:1(9Z)/14:1(9Z)/0:0); CDP-DG(14:1(9Z)/14:1(9Z)); CDP-DG(14:1(9Z)/24:1(11Z)); PA(14:1(9Z)/14:1(9Z)); PGP(16:0/16:0); PG(16:0/16:0); Glycerone phosphate